One subsystem of Lactobacillus salivarius strain AH4231 (Tjmoutinho/Lactobacillus), a genome-scale metabolic model of Ligilactobacillus salivarius: 5 reactions and 3 genes.
The model file names no subsystems; reactions are grouped by the subsystem or pathway that their identifiers have in BiGG, VMH, KEGG or MetaCyc, so a group may be only a fragment of its pathway.

reaction | equation | compartment | EC | gene rule | PMID
rxn07875 | H2O + NAD + Geranial <=> NADH + 2 H+ + Geranic acid | cytosol | 1.2.1.-, 1.2.1.86 | 1624__SBML_DOTGSBML_DOT__peg_._219 | -
3-hydroxy-3-(4-methylpent-3-en-1-yl)glutaryl-CoA acetate-lyase (7-methyl-3-oxooct-6-enoyl-CoA-forming) | 3-Hydroxy-3-(4-methylpent-3-en-1-yl)glutaryl-CoA <=> Acetate + 7-Methyl-3-oxo-6-octenoyl-CoA | cytosol | 4.1.3.26, 4.1.3.4 | 1624__SBML_DOTGSBML_DOT__peg_._2030 | -
rxn07876 | H2O + NAD + (R)-(+)-Citronellal <=> NADH + 2 H+ + Citronellate | cytosol | 1.2.1.- | 1624__SBML_DOTGSBML_DOT__peg_._219 | -
rxn07885 | H2O + NAD + (S)-(-)-Citronellal <=> NADH + 2 H+ + Citronellate | cytosol | 1.2.1.- | 1624__SBML_DOTGSBML_DOT__peg_._219 | -
3-hydroxy-5-methylhex-4-enoyl-CoA:NAD+ oxidoreductase | NAD + 3-Hydroxy-5-methylhex-4-enoyl-CoA <=> NADH + H+ + 5-Methyl-3-oxo-4-hexenoyl-CoA | cytosol | 1.1.1.35 | 1624__SBML_DOTGSBML_DOT__peg_._1928 | -

Genes: 1624__SBML_DOTGSBML_DOT__peg_._219, 1624__SBML_DOTGSBML_DOT__peg_._2030, 1624__SBML_DOTGSBML_DOT__peg_._1928

Subsystem: Geraniol degradation